One subsystem of Andres (Talon-Jost/SynCom), a genome-scale metabolic model of an organism or community that the file does not name: 9 reactions and 2 genes.

reaction | equation | compartment | EC | gene rule | PMID
Ferulate:CoA ligase (AMP-forming) | ATP + CoA + Ferulate => PPi + H+ + AMP + Feruloyl-CoA | cytosol | 6.2.1.34 | gnl_DSMZ_unitig_0_quiver_consensus_2866442_2868511 | -
flavanone,2-oxoglutarate:oxygen oxidoreductase (3-hydroxylating) | O2 + 2-Oxoglutarate + Naringenin => CO2 + Succinate + Aromadendrin | cytosol | 1.14.11.9 | gnl_DSMZ_unitig_0_quiver_consensus_3168595_3169566 | -
flavanone,2-oxoglutarate:oxygen oxidoreductase (3-hydroxylating) | O2 + 2-Oxoglutarate + Eriodictyol => CO2 + Succinate + Taxifolin | cytosol | 1.14.11.9 | gnl_DSMZ_unitig_0_quiver_consensus_3168595_3169566 | -
flavanone,2-oxoglutarate:oxygen oxidoreductase (3-hydroxylating) | O2 + 2-Oxoglutarate + Dihydrotricetin => CO2 + Succinate + Ampelopsin | cytosol | 1.14.11.9 | gnl_DSMZ_unitig_0_quiver_consensus_3168595_3169566 | -
flavanone,2-oxoglutarate:oxygen oxidoreductase (3-hydroxylating) | O2 + 2-Oxoglutarate + Flavanone => CO2 + Succinate + Dihydroflavonol | cytosol | 1.14.11.9 | gnl_DSMZ_unitig_0_quiver_consensus_3168595_3169566 | -
flavanone,2-oxoglutarate:oxygen oxidoreductase (3-hydroxylating) | O2 + 2-Oxoglutarate + Pinocembrin => CO2 + Succinate + Pinobanksin | cytosol | 1.14.11.9 | gnl_DSMZ_unitig_0_quiver_consensus_3168595_3169566 | -
flavanone,2-oxoglutarate:oxygen oxidoreductase (3-hydroxylating) | O2 + 2-Oxoglutarate + Liquiritigenin => CO2 + Succinate + Garbanzol | cytosol | 1.14.11.9 | gnl_DSMZ_unitig_0_quiver_consensus_3168595_3169566 | -
flavanone,2-oxoglutarate:oxygen oxidoreductase (3-hydroxylating) | O2 + 2-Oxoglutarate + Butin => CO2 + Succinate + Fustin | cytosol | 1.14.11.9 | gnl_DSMZ_unitig_0_quiver_consensus_3168595_3169566 | -
flavanone,2-oxoglutarate:oxygen oxidoreductase (3-hydroxylating) | O2 + 2-Oxoglutarate + (2S)-Flavanone => CO2 + Succinate + Dihydroflavonol | cytosol | 1.14.11.9 | gnl_DSMZ_unitig_0_quiver_consensus_3168595_3169566 | -

Subsystem: flavonoid biosynthesis